Vitamin A metabolism in Klebsiella pneumoniae subsp pneumoniae KPNIH22
Subsystem of AGORA2 Klebsiella pneumoniae subsp pneumoniae KPNIH22, a genome-scale metabolic model of Klebsiella pneumoniae subsp pneumoniae KPNIH22, version 2.01. It holds 6 reactions and 20 genes.
Reactions are grouped by the subsystem they have in other AGORA2 strains.

- NAD+ + All-trans-Retinol ⇌ H+ + NADH + All-trans-Retinal in the cytoplasm. Retinol Dehydrogenase (All-Trans) (EC 1.1.1.1, 1.1.1.105), encoded by WP_004151164.1 or KPNIH22_RS15400 or KPNIH22_RS18025 or KPNIH22_RS12455 or WP_004151427.1 or WP_002904422.1 or KPNIH22_RS13305 or KPNIH22_RS21310 or WP_004151585.1 or KPNIH22_RS14205 or WP_002886990.1 or WP_002901714.1 or KPNIH22_RS07095 or WP_002901258.1.
- H2O + NAD+ + All-trans-Retinal → 2 H+ + NADH + all-trans-retinoate in the cytoplasm. Retinal Dehydrogenase (EC 1.2.1.36), encoded by WP_004151587.1 or KPNIH22_RS18560.
- All-trans-Retinol ⇌ 11-cis-retinol in the cytoplasm. Retinol Isomerase (11-Cis) (EC 5.2.1.7), encoded by WP_002922909.1.
- Palmitoyl-CoA (n-C16:0CoA) + 11-cis-retinol ⇌ 11-Cis-Retinyl-Palmitate + CoA in the cytoplasm. Long-Chain-Alcohol O-Fatty-Acyltransferase (EC 2.3.1.75, 2.3.1.76, 2.3.1.135), encoded by WP_002913196.1 or KPNIH22_RS27600 or WP_002913722.1.
- Acyl coenzyme A + All-trans-Retinol ⇌ Retinyl Ester + CoA + H+ in the cytoplasm. Acyl-CoA:retinol O-acyltransferase, encoded by WP_002913196.1 or KPNIH22_RS27600 or WP_002913722.1.
- 9-cis-Retinal + H2O + NAD+ ⇌ 9-cis-retinoate + 2 H+ + NADH in the cytoplasm. retinal:NAD+ oxidoreductase, encoded by KPNIH22_RS18560 or WP_004151587.1.